Cofactor and Prosthetic Group Metabolism in Staphylococcus aureus subsp. aureus USA300
Subsystem of SA_USA300_FPR3757 (anauntaroiu/data-integration-project), a genome-scale metabolic model of Staphylococcus aureus subsp. aureus USA300. It holds 4 reactions and 7 genes.
The model file names no subsystems; reactions are grouped by the subsystem or pathway that their identifiers have in BiGG, VMH, KEGG or MetaCyc, so a group may be only a fragment of its pathway.

1. presqualene synthase (PSQSYN)
   2 Farnesyl diphosphate => Diphosphate + presqualene diphosphate  (cytoplasm)
   Genes: None

2. dehydrosqualene synthase (DHSQSYN)
   presqualene diphosphate => 15-cis-dehydrosqualene + Diphosphate  (cytoplasm)
   Genes: None

3. hydrogen peroxide reductase (thioredoxin) (THIORDXi), EC 1.11.1.15, 1.11.1.16
   Hydrogen peroxide + Reduced thioredoxin => 2 H2O + Oxidized thioredoxin  (cytoplasm)
   Genes: SAUSA300_0795 or SAUSA300_0789 or SAUSA300_2474 or SAUSA300_1909 or SAUSA300_1044

4. peptide-methionine thioredoxin-disulfide S-oxidoreductase (PMTSS)
   H2O + Peptide-L-methionine + Oxidized thioredoxin <=> Peptide-L-methionine_R-S-oxide + Reduced thioredoxin  (cytoplasm)
   Genes: SAUSA300_1316